# 2-Acyl-sn-glycero-3-phosphoglycerol (N-C18:0) metabolism (SMP0693071)

Organism: Tannerella forsythia
Category: Metabolite Pathway / Metabolic
Propagated by homology from SMP0653541

## Description
The metabolism of 1-Acyl-sn-glycero-3-phosphoethanolamine compounds represents a tightly coordinated sequence of biosynthetic and degradative processes that connect lipid metabolism with central carbon pathways such as glycolysis. The pathway typically begins with the formation of glycerol 3-phosphate, generated through the NADPH-dependent reduction of dihydroxyacetone phosphate (DHAP) by glycerol-3-phosphate dehydrogenase, linking the lipid pathway to glycolytic intermediates. This glycerol 3-phosphate then serves as a foundational scaffold for phospholipid biosynthesis. In the first acylation step, glycerol-3-phosphate acyltransferase transfers an acyl group from a corresponding acyl-CoA (such as lauroyl-, myristoyl-, or palmitoyl-CoA) to the sn-1 position, producing a lysophosphatidic acid (LysoPA) species. A second acyl chain, typically unsaturated, is added at the sn-2 position by 1-acylglycerol-3-phosphate O-acyltransferase, forming a fully acylated phosphatidic acid (PA). This PA is then activated by CDP-diglyceride synthetase using cytidine triphosphate (CTP) to yield CDP-diacylglycerol (CDP-DG), a key intermediate in the biosynthesis of phospholipids. Through the action of phosphatidylserine synthase, L-serine is incorporated to form phosphatidylserine (PS), which is subsequently decarboxylated by phosphatidylserine decarboxylase to produce phosphatidylethanolamine (PE). This PE can then undergo N-acylation of its ethanolamine headgroup, catalyzed by phospholipase A1, which transfers an additional acyl group (often saturated) from an acyl-CoA to form 1-Acyl-sn-glycero-3-phosphoethanolamine (N-acyl-PE). At this point, the N-acyl-PE molecule may function as a membrane-associated signaling or structural lipid. However, it can also be routed back into central metabolism. Glycerophosphoryl diester phosphodiesterase hydrolyzes the compound to yield 1-acyl-sn-glycerol 3-phosphate, ethanolamine, and a proton. The liberated ethanolamine is further catabolized by ethanolamine ammonia-lyase, which converts it into acetaldehyde and ammonia. Acetaldehyde is then oxidized by acetaldehyde dehydrogenase in the presence of NAD⁺ and Coenzyme A to form acetyl-CoA, a core metabolic intermediate that feeds directly into the TCA cycle or glycolysis via the acetyl-CoA.